# De Novo Triacylglycerol Biosynthesis TG(15:0/24:0/15:0) (SMP0017075, PW017950)

Organism: Homo sapiens
Category: Metabolite Pathway / Metabolic

## Description
A triglyceride (TG, triacylglycerol, TAG, or triacylglyceride) is an ester derived from glycerol and three fatty acids. Triglycerides are the main constituents of body fat in humans and other animals, as well as vegetable fat. They are also present in the blood to enable the bidirectional transference of adipose fat and blood glucose from the liver, and are a major component of human skin oils. (Wikipedia) De novo biosynthesis of triglycerides is also known as the phosphatidic acid pathway, and it is mainly associated with the liver and adipose tissue. All membrane-localized enzymes are coloured dark green in the image. First, dihydroxyacetone phosphate (or glycerone phosphate) from glycolysis is used by the cytosolic enzyme glycerol-3-phosphate dehydrogenase [NAD(+)] to synthesize sn-glycerol 3-phosphate. Second, the mitochondrial outer membrane enzyme glycerol-3-phosphate acyltransferase esterifies an acyl-group to the sn-1 position of sn-glycerol 3-phosphate to form 1-acyl-sn-glycerol 3-phosphate (lysophosphatidic acid or LPA). The next three steps are localized to the endoplasmic reticulum membrane. The enzyme 1-acyl-sn-glycerol-3-phosphate acyltransferase converts LPA into phosphatidic acid (1,2-diacyl-sn-glycerol 3-phosphate) by esterifying an acyl-group to the sn-2 position of the glycerol backbone. Next, magnesium-dependent phosphatidate phosphatase catalyzes the conversion of phosphatidic acid into diacylglycerol. Last, the enzyme diacylglycerol O-acyltransferase synthesizes triacylglycerol from diacylglycerol and a fatty acyl-CoA.

## Steps
1. NADH + Dihydroxyacetone phosphate + Hydrogen Ion => NAD + Glycerol 3-phosphate; catalysed by Glycerol-3-phosphate dehydrogenase [NAD(+)], cytoplasmic (GPD1)
2. Pentadecanoyl-CoA + Glycerol 3-phosphate => Coenzyme A + LPA(15:0/0:0); catalysed by Glycerol-3-phosphate acyltransferase 1, mitochondrial (GPAM)
3. Tetracosanoyl-CoA + LPA(15:0/0:0) => Coenzyme A + PA(15:0/24:0); catalysed by 1-acyl-sn-glycerol-3-phosphate acyltransferase alpha (AGPAT1)
4. Water + PA(15:0/24:0) => DG(15:0/24:0/0:0) + Phosphate; catalysed by Phosphatidate phosphatase LPIN1 (LPIN1)
5. DG(15:0/24:0/0:0) + Pentadecanoyl-CoA => Coenzyme A + TG(15:0/24:0/15:0); catalysed by Diacylglycerol O-acyltransferase 1 (DGAT1)

## Linked pathways
Glycolysis via Dihydroxyacetone phosphate

## Proteins
Glycerol-3-phosphate acyltransferase 1, mitochondrial (GPAM, Q9HCL2); Glycerol-3-phosphate dehydrogenase [NAD(+)], cytoplasmic (GPD1, P21695); 1-acyl-sn-glycerol-3-phosphate acyltransferase alpha (AGPAT1, Q99943); Diacylglycerol O-acyltransferase 1 (DGAT1, O75907); Phosphatidate phosphatase LPIN1 (LPIN1, Q14693)

## Metabolites
Coenzyme A; DG(15:0/24:0/0:0); Dihydroxyacetone phosphate; Glycerol 3-phosphate; Hydrogen Ion; LPA(15:0/0:0); NAD; NADH; PA(15:0/24:0); Pentadecanoyl-CoA; Phosphate; TG(15:0/24:0/15:0); Tetracosanoyl-CoA; Water

## References
PMID 18238778, PMID 21873652, PMID 16214399, PMID 8944226, PMID 24549054, PMID 7772607, PMID 14702039, PMID 17974005